Pyruvate metabolism in Clostridium jeddahense JCD
Subsystem of AGORA2 Clostridium jeddahense JCD, a genome-scale metabolic model of Clostridium jeddahense JCD, version 2.01. It holds 18 reactions and 37 genes.

- Aminoacetaldehyde + H2O + NAD+ ⇌ Glycine + 2 H+ + NADH in the cytosol. aldehyde dehydrogenase (aminoacetaldehyde, nad[c]) (EC 1.2.1.3), encoded by TY09_RS11645.
- Acetaldehyde + CoA + NAD+ ⇌ Acetyl-CoA + H+ + NADH in the cytosol. acetaldehyde dehydrogenase (acetylating) (EC 1.2.1.10), encoded by TY09_RS09900 or TY09_RS10795.
- Acetyl-CoA + Carboxybiotin-carboxyl-carrier protein → Holocarboxylase (biotin covalent bound to Lys residue of apoC) + Malonyl-CoA in the cytosol. Acetyl-CoA:carbon-dioxide ligase (ADP-forming) (EC 6.4.1.2), encoded by (TY09_RS06540 or TY09_RS02450 or TY09_RS08165 or TY09_RS00500) and (TY09_RS08165 or TY09_RS00500 or TY09_RS02450 or TY09_RS06535).
- Acetyl-CoA + CO2 + Reduced ferredoxin ⇌ CoA + Oxidized ferredoxin + H+ + Pyruvate in the cytosol. Pyruvate-flavodoxin oxidoreductase (EC 1.2.7.-) (EC 1.2.7.1), encoded by TY09_RS15530.
- D-lactate + NAD+ ⇌ H+ + NADH + Pyruvate in the cytosol. D-Lactate Dehydrogenase (EC 1.1.1.28), encoded by TY09_RS05130.
- CoA + Pyruvate → Acetyl-CoA + Formate in the cytosol. pyruvate formate lyase (EC 2.3.1.54), encoded by (TY09_RS02545 or TY09_RS11860 or TY09_RS10600 or TY09_RS08870 or TY09_RS10725 or TY09_RS05285 or TY09_RS06750) or (TY09_RS10730 or TY09_RS11865 or TY09_RS10605 or TY09_RS08865 or TY09_RS02550 or TY09_RS06745).
- Acetyl-CoA + phosphate ⇌ Acetyl phosphate + CoA in the cytosol. phosphotransacetylase (EC 2.3.1.8), encoded by TY09_RS01500 or TY09_RS12355.
- Acetate + ATP ⇌ Acetyl phosphate + ADP in the cytosol. acetate kinase (EC 2.7.2.1), encoded by TY09_RS03900.
- D-Glyceraldehyde + H+ + NADH ⇌ Glycerol + NAD+ in the cytosol. alcohol dehydrogenase (glycerol) (EC 1.1.1.1), encoded by TY09_RS06715 or TY09_RS00985 or TY09_RS03335 or TY09_RS10795 or TY09_RS11320 or TY09_RS09900.
- butanol + NAD+ ⇌ Butanal + H+ + NADH in the cytosol. alcohol dehydrogenase (butanol) (EC 1.1.1.-), encoded by TY09_RS12690 and unknown gene.
- 2 Ferricytochrome c + D-lactate → 2 Ferrocytochrome C + 2 H+ + Pyruvate in the cytosol. D-Lactate dehydrogenase irreversible (EC 1.1.2.4, 1.1.2.5), encoded by TY09_RS05130.
- D-lactate + Ubiquinone-8 → Pyruvate + Ubiquinol-8 in the cytosol. D-lactate dehydrogenase (EC 1.1.2.4), encoded by TY09_RS05130.
- 2 Ferricytochrome c + L-lactate → 2 Ferrocytochrome C + 2 H+ + Pyruvate in the cytosol. L-Lactate dehydrogenase, irreversible, encoded by TY09_RS05530 or TY09_RS07100.
- L-lactate + Ubiquinone-8 → Pyruvate + Ubiquinol-8 in the cytosol. L-Lactate dehydrogenase (ubiquinone) (EC 1.1.2.3), encoded by TY09_RS05530 or TY09_RS07100.
- L-lactate + Menaquinone 8 → Menaquinol 8 + Pyruvate in the cytosol. L-Lactate dehydrogenase (menaquinone) (EC 1.1.2.3), encoded by TY09_RS07100 or TY09_RS05530.
- L-malate + NADP+ → CO2 + NADPH + Pyruvate in the cytosol. Malic Enzyme (NADP) (EC 1.1.1.40), encoded by TY09_RS01795.
- Dihydroxyacetone phosphate → methylglyoxal + phosphate in the cytosol. Methylglyoxal Synthase (EC 4.2.3.3), encoded by TY09_RS11935 or TY09_RS09255.
- Reduced glutathione + methylglyoxal → (R)-S-lactoylglutathionate(1-) in the cytosol. Lactoylglutathione Lyase (EC 4.4.1.5), encoded by TY09_RS12685.

Genes: TY09_RS11645, TY09_RS09900, TY09_RS10795, TY09_RS06540, TY09_RS02450, TY09_RS08165, TY09_RS00500, TY09_RS06535, TY09_RS03900, TY09_RS06715, TY09_RS00985, TY09_RS03335, TY09_RS11320, TY09_RS12690, TY09_RS05130, TY09_RS12685, TY09_RS05530, TY09_RS07100, TY09_RS01795, TY09_RS11935, TY09_RS09255, TY09_RS02545, TY09_RS11860, TY09_RS10600, TY09_RS08870, TY09_RS10725, TY09_RS05285, TY09_RS06750, TY09_RS10730, TY09_RS11865, TY09_RS10605, TY09_RS08865, TY09_RS02550, TY09_RS06745, TY09_RS15530, TY09_RS01500, TY09_RS12355